One subsystem of AGORA2 Streptococcus mutans NV1996, a genome-scale metabolic model of Streptococcus mutans NV1996, version 2.01: 14 reactions and 14 genes.

reaction | equation | compartment | EC | gene rule | PMID
aconitase (half-reaction A, Citrate hydro-lyase) | Citrate <-> cis-Aconitate + H2O | cytosol | 4.2.1.3 | (WP_002290600.1 or SMU77_RS09635) and unknown gene | -
aconitase (half-reaction B, Isocitrate hydro-lyase) | cis-Aconitate + H2O <-> Isocitrate | cytosol | 4.2.1.3 | unknown gene and (WP_002290600.1 or SMU77_RS09635) | -
isocitrate dehydrogenase NAD | Isocitrate + NAD+ <-> 2-Oxoglutarate + CO2 + NADH | cytosol | 1.1.1.41 | - | -
isocitrate dehydrogenase (NADP) | Isocitrate + NADP+ <-> 2-Oxoglutarate + CO2 + NADPH | cytosol | 1.1.1.42 | - | -
Citrate Lyase | Citrate -> Acetate + Oxaloacetate | cytosol | 4.1.3.6 | SMU77_RS00405 or SMU77_RS00410 or SMU77_RS00400 | -
Malate Dehydrogenase | L-malate + NAD+ <-> H+ + NADH + Oxaloacetate | cytosol | 1.1.1.299, 1.1.1.37 | WP_002291913.1 or WP_002291913.1 | -
ITP oxaloacetate carboxy lyase adding ITP phosphoenolpyruvate forming, irreversible | ITP(3-) + Oxaloacetate -> CO2 + IDP(3-) + Phosphoenolpyruvate | cytosol | - | SMU77_RS08535 or coaC | -
Oxaloacetate synthase, reversible | Citrate + CoA + H+ <-> Acetyl-CoA + H2O + Oxaloacetate | cytosol | 2.3.3.1, 2.3.3.3, 4.1.3.7 | SMU77_RS09640 or (WP_002291085.1 or SMU77_RS06935) | -
phosphoenolpyruvate carboxykinase | ATP + Oxaloacetate -> ADP + CO2 + Phosphoenolpyruvate | cytosol | 4.1.1.49 | SMU77_RS06955 | -
malic enzyme (NAD) | L-malate + NAD+ -> CO2 + NADH + Pyruvate | cytosol | 1.1.1.38 | SMU77_RS01510 | -
fumarate reductase | Fumarate + Menaquinol 8 -> Menaquinone 8 + Succinate | cytosol | 1.3.99.1 | unknown genes and SMU77_RS05640 and unknown genes | -
succinate dehydrogenase | FAD + Succinate <-> FADH2 + Fumarate | cytosol | 1.3.5.2 | SMU77_RS05640 | -
fumarate reductase | 2-Demethylmenaquinol 8 + Fumarate -> 2-Demethylmenaquinone 8 + Succinate | cytosol | 1.3.99.1 | unknown genes and SMU77_RS05640 and unknown genes | -
succinate dehydrogenase (irreversible) | Ubiquinone-8 + Succinate -> Fumarate + Ubiquinol-8 | cytosol | 1.3.5.2 | unknown gene and SMU77_RS05640 and unknown genes | -

Genes: WP_002290600.1, SMU77_RS09635, SMU77_RS00405, SMU77_RS00410, SMU77_RS00400, SMU77_RS05640, WP_002291913.1, SMU77_RS01510, SMU77_RS08535, coaC, SMU77_RS09640, WP_002291085.1, SMU77_RS06935, SMU77_RS06955

Subsystem: Citric acid cycle